phosphopantothenate biosynthesis II in an organism or community that the file does not name
Subsystem of L_lactis_310 (DriesClose/Validation-PaRMMoSaHN), a genome-scale metabolic model of an organism or community that the file does not name. It holds 3 reactions and 1 gene.

1. ATP:pantothenate 4'-phosphotransferase, EC 2.7.1.33
   ATP + Pantetheine => H+ + ADP + Phosphopantetheine  (cytosol)
   Genes: MAHDIM_07860

2. ATP:pantothenate 4'-phosphotransferase, EC 2.7.1.33
   ATP + N-Pantothenoylcysteine => H+ + ADP + (R)-4'-Phosphopantothenoyl-L-cysteine  (cytosol)
   Genes: MAHDIM_07860

3. ATP:pantothenate 4'-phosphotransferase, EC 2.7.1.33
   ATP + PAN => H+ + ADP + 4-phosphopantothenate  (cytosol)
   Genes: MAHDIM_07860